# Biosynthesis of secondary metabolites - Bombus impatiens (common eastern bumble bee) (part 2 of 2)
KEGG pathway bim01110
Organism: Bombus impatiens (common eastern bumble bee) (Eukaryotes > Animals > Insects > Hymenoptera)
Genes are placed on KEGG's reference pathway by orthology. The organism may not use every step.

## Further reactions
Phosphatidylcholine <=> (9Z,12Z,15Z)-Octadecatrienoic acid. Phosphatidylcholine + H2O <=> 1-Acyl-sn-glycero-3-phosphocholine + (9Z,12Z,15Z)-Octadecatrienoic acid (R07859, EC 3.1.1.4). Catalysed by secretory phospholipase A2: 100741972, 100743873, 100745409, 100746952, GXIVsPLA2 (100747217), 100747310, 105680527, 105681822; phospholipase B1, membrane-associated: 100748605; calcium-independent phospholipase A2: iPLA2-VIA (100745755).
Phosphatidylethanolamine <=> 1,2-Diacyl-sn-glycerol. Phosphatidylethanolamine + H2O <=> 1,2-Diacyl-sn-glycerol + Ethanolamine phosphate (R02052, EC 3.1.4.62). Catalysed by sphingomyelin synthase / ceramide phosphoethanolamine synthase / phosphatidylethanolamine phospholipase C: 100743987; ceramide phosphoethanolamine synthase / phosphatidylethanolamine phospholipase C: SMSr (100745139).
Phosphatidylethanolamine <=> 1,2-Diacyl-sn-glycerol. CDP-ethanolamine + 1,2-Diacyl-sn-glycerol <=> CMP + Phosphatidylethanolamine (R02057, EC 2.7.8.1). Catalysed by ethanolaminephosphotransferase: 100745647; choline/ethanolamine phosphotransferase: bbc (100743718).
ADP <=> ATP. ATP + NDP <=> ADP + Nucleoside triphosphate (R00331, EC 2.7.4.6). Catalysed by nucleoside-diphosphate kinase: 100741292, nmdyn-D7 (100742782), awd (100743770).
L-Ornithine <=> L-Glutamate 5-semialdehyde. L-Ornithine + 2-Oxoglutarate <=> L-Glutamate 5-semialdehyde + L-Glutamate (R00667, EC 2.6.1.13). Catalysed by ornithine--oxo-acid transaminase: Oat (100742622).
L-Glutamate 5-semialdehyde <=> L-Glutamyl 5-phosphate. L-Glutamate 5-semialdehyde + Orthophosphate + NADP+ <=> L-Glutamyl 5-phosphate + NADPH + H+ (R03313, EC 1.2.1.41). Catalysed by delta-1-pyrroline-5-carboxylate synthetase: P5CS.
L-Ornithine <=> Putrescine. L-Ornithine <=> Putrescine + CO2 (R00670, EC 4.1.1.17). Catalysed by ornithine decarboxylase: 100745888, 100747838, 100747958.
S-Adenosylmethioninamine + Putrescine <=> Spermidine. S-Adenosylmethioninamine + Putrescine <=> 5'-Methylthioadenosine + Spermidine (R01920, EC 2.5.1.16). Catalysed by spermidine synthase: SpdS (100745633).
sn-Glycerol 3-phosphate <=> Glycerone phosphate. sn-Glycerol 3-phosphate + NAD+ <=> Glycerone phosphate + NADH + H+ (R00842, EC 1.1.1.8). Catalysed by glycerol-3-phosphate dehydrogenase (NAD+): Gpdh1 (100742290), 100744722.
sn-Glycerol 3-phosphate <=> Glycerone phosphate. sn-Glycerol 3-phosphate + FAD <=> Glycerone phosphate + FADH2 (R00848, EC 1.1.5.3). Catalysed by glycerol-3-phosphate dehydrogenase: Gpo1 (100740030).
sn-Glycerol 3-phosphate <=> 1-Acyl-sn-glycerol 3-phosphate. sn-Glycerol 3-phosphate + Acyl-CoA <=> 1-Acyl-sn-glycerol 3-phosphate + CoA (R00851, EC 2.3.1.15). Catalysed by glycerol-3-phosphate O-acyltransferase 1/2: mino (100744835); glycerol-3-phosphate O-acyltransferase 3/4: Gpat4 (100748352).
D-Ribulose 5-phosphate <=> D-Xylulose 5-phosphate (R01529, EC 5.1.3.1). Catalysed by ribulose-phosphate 3-epimerase: Rpe (100749001).
4-Hydroxy-3-polyprenylbenzoate <=> 3,4-Dihydroxy-5-polyprenylbenzoate. 4-Hydroxy-3-polyprenylbenzoate + 2 Reduced [2Fe-2S] ferredoxin + Oxygen + 2 H+ <=> 3,4-Dihydroxy-5-polyprenylbenzoate + 2 Oxidized [2Fe-2S] ferredoxin + H2O (R08770, EC 1.14.15.45). Catalysed by 4-hydroxy-3-polyprenylbenzoate 5-hydroxylase / 2-methoxy-6-polyprenylphenol 4-hydroxylase: Coq6 (100745177).
3,4-Dihydroxy-5-polyprenylbenzoate <=> 3-Methoxy-4-hydroxy-5-polyprenylbenzoate. 3,4-Dihydroxy-5-polyprenylbenzoate + S-Adenosyl-L-methionine <=> 3-Methoxy-4-hydroxy-5-polyprenylbenzoate + S-Adenosyl-L-homocysteine (R08771, EC 2.1.1.114). Catalysed by polyprenyldihydroxybenzoate methyltransferase / 3-demethylubiquinol 3-O-methyltransferase: Coq3 (100743019).
3-Methoxy-4-hydroxy-5-polyprenylbenzoate <=> 2-Polyprenyl-6-methoxyphenol. 3-Methoxy-4-hydroxy-5-polyprenylbenzoate <=> 2-Polyprenyl-6-methoxyphenol + CO2 (R08772, EC 4.1.1.130). Catalysed by 4-hydroxy-3-methoxy-5-polyprenylbenzoate decarboxylase: 100740123.
2-Polyprenyl-6-methoxyphenol <=> 2-Polyprenyl-6-methoxy-1,4-benzoquinone. 2-Polyprenyl-6-methoxyphenol + Oxygen <=> 2-Polyprenyl-6-methoxy-1,4-benzoquinone + H2O (R08773, EC 1.14.13.-). Catalysed by 4-hydroxy-3-polyprenylbenzoate 5-hydroxylase / 2-methoxy-6-polyprenylphenol 4-hydroxylase: Coq6.
2-Polyprenyl-6-methoxy-1,4-benzoquinone <=> 2-Polyprenyl-3-methyl-6-methoxy-1,4-benzoquinone. 2-Polyprenyl-6-methoxy-1,4-benzoquinone + S-Adenosyl-L-methionine <=> 2-Polyprenyl-3-methyl-6-methoxy-1,4-benzoquinone + S-Adenosyl-L-homocysteine (R08774). Catalysed by 2-methoxy-6-polyprenyl-1,4-benzoquinol methylase: Coq5.
2-Polyprenyl-3-methyl-6-methoxy-1,4-benzoquinone <=> 2-Polyprenyl-3-methyl-5-hydroxy-6-methoxy-1,4-benzoquinone. 2-Polyprenyl-3-methyl-6-methoxy-1,4-benzoquinone + Reduced acceptor + Oxygen <=> 2-Polyprenyl-3-methyl-5-hydroxy-6-methoxy-1,4-benzoquinone + Acceptor + H2O (R08775, EC 1.14.13.-). Catalysed by 3-demethoxyubiquinol 3-hydroxylase: Coq7.
2-Polyprenyl-3-methyl-5-hydroxy-6-methoxy-1,4-benzoquinone <=> Ubiquinone. 2-Polyprenyl-3-methyl-5-hydroxy-6-methoxy-1,4-benzoquinone + S-Adenosyl-L-methionine <=> Ubiquinone + S-Adenosyl-L-homocysteine (R08781, EC 2.1.1.64). Catalysed by polyprenyldihydroxybenzoate methyltransferase / 3-demethylubiquinol 3-O-methyltransferase: Coq3.
2-Polyprenyl-3-methyl-6-methoxy-1,4-benzoquinone <=> 2-Polyprenyl-3-methyl-5-hydroxy-6-methoxy-1,4-benzoquinone. 2-Polyprenyl-3-methyl-6-methoxy-1,4-benzoquinone + NADH + Oxygen <=> 2-Polyprenyl-3-methyl-5-hydroxy-6-methoxy-1,4-benzoquinone + NAD+ + H2O (R13408, EC 1.14.13.253). Catalysed by 3-demethoxyubiquinone 3-hydroxylase (NADH): Coq7.
D-Fructose 6-phosphate <=> D-Fructose 1,6-bisphosphate. ATP + D-Fructose 6-phosphate <=> ADP + D-Fructose 1,6-bisphosphate (R00756, EC 2.7.1.11). Catalysed by 6-phosphofructokinase 1: Pfk (100742113).
D-Fructose 1,6-bisphosphate <=> Glycerone phosphate + D-Glyceraldehyde 3-phosphate (R01068, EC 4.1.2.13). Catalysed by fructose-bisphosphate aldolase, class I: Ald1 (100745636), 100746833.
D-Glyceraldehyde 3-phosphate <=> Glycerone phosphate (R01015, EC 5.3.1.1). Catalysed by triosephosphate isomerase (TIM): Tpi (100741917).
D-Glyceraldehyde 3-phosphate <=> 3-Phospho-D-glyceroyl phosphate. D-Glyceraldehyde 3-phosphate + Orthophosphate + NAD+ <=> 3-Phospho-D-glyceroyl phosphate + NADH + H+ (R01061, EC 1.2.1.12). Catalysed by glyceraldehyde 3-phosphate dehydrogenase (phosphorylating): 100740415, 100744688.
D-Glyceraldehyde 3-phosphate + D-Fructose 6-phosphate <=> D-Erythrose 4-phosphate + D-Xylulose 5-phosphate. D-Fructose 6-phosphate + D-Glyceraldehyde 3-phosphate <=> D-Erythrose 4-phosphate + D-Xylulose 5-phosphate (R01067, EC 2.2.1.1). Catalysed by transketolase: 100748109.
D-Glyceraldehyde 3-phosphate + Sedoheptulose 7-phosphate <=> D-Xylulose 5-phosphate + D-Ribose 5-phosphate. Sedoheptulose 7-phosphate + D-Glyceraldehyde 3-phosphate <=> D-Ribose 5-phosphate + D-Xylulose 5-phosphate (R01641, EC 2.2.1.1). Catalysed by transketolase: 100748109.
D-Ribose 5-phosphate <=> 5-Phospho-alpha-D-ribose 1-diphosphate. ATP + D-Ribose 5-phosphate <=> AMP + 5-Phospho-alpha-D-ribose 1-diphosphate (R01049, EC 2.7.6.1). Catalysed by ribose-phosphate pyrophosphokinase: Prps (100745936).
D-Ribose 5-phosphate <=> D-Ribulose 5-phosphate (R01056, EC 5.3.1.6). Catalysed by ribose 5-phosphate isomerase A: Rpi (100747748).
D-Glyceraldehyde 3-phosphate + Sedoheptulose 7-phosphate <=> D-Erythrose 4-phosphate + D-Fructose 6-phosphate. Sedoheptulose 7-phosphate + D-Glyceraldehyde 3-phosphate <=> D-Erythrose 4-phosphate + D-Fructose 6-phosphate (R08575, EC 2.2.1.2). Catalysed by transaldolase: Taldo (100743748).
D-Fructose 6-phosphate <=> D-Fructose 1,6-bisphosphate. D-Fructose 1,6-bisphosphate + H2O <=> D-Fructose 6-phosphate + Orthophosphate (R00762, EC 3.1.3.11). Catalysed by fructose-1,6-bisphosphatase I: fbp (100747023).
L-2-Aminoadipate <=> 2-Oxoadipate. L-2-Aminoadipate + 2-Oxoglutarate <=> 2-Oxoadipate + L-Glutamate (R01939, EC 2.6.1.39). Catalysed by kynurenine/2-aminoadipate aminotransferase: 100741457, 100749289.
2-Oxoadipate <=> Glutaryl-CoA. 2-Oxoadipate + CoA + NAD+ <=> Glutaryl-CoA + CO2 + NADH + H+ (R01933, EC 1.2.1.-). Catalysed by dihydrolipoyl dehydrogenase: 100744422; 2-oxoglutarate dehydrogenase E2 component (dihydrolipoamide succinyltransferase): 100742145; 2-oxoadipate dehydrogenase E1 component: 100746454.
Glutaryl-CoA <=> Crotonoyl-CoA. Glutaryl-CoA + Electron-transferring flavoprotein <=> Crotonoyl-CoA + Reduced electron-transferring flavoprotein + CO2 (R02488, EC 1.3.8.6). Catalysed by glutaryl-CoA dehydrogenase: 100740118.
L-2-Aminoadipate 6-semialdehyde <=> N6-(L-1,3-Dicarboxypropyl)-L-lysine. N6-(L-1,3-Dicarboxypropyl)-L-lysine + NAD+ + H2O <=> L-Glutamate + L-2-Aminoadipate 6-semialdehyde + NADH + H+ (R02313, EC 1.5.1.9). Catalysed by alpha-aminoadipic semialdehyde synthase: LKRSDH (100740455).
N6-(L-1,3-Dicarboxypropyl)-L-lysine <=> L-Lysine. N6-(L-1,3-Dicarboxypropyl)-L-lysine + NADP+ + H2O <=> L-Lysine + 2-Oxoglutarate + NADPH + H+ (R00716, EC 1.5.1.8). Catalysed by alpha-aminoadipic semialdehyde synthase: LKRSDH.
L-2-Aminoadipate <=> L-2-Aminoadipate 6-semialdehyde. L-2-Aminoadipate 6-semialdehyde + NAD+ + H2O <=> L-2-Aminoadipate + NADH + H+ (R03102, EC 1.2.1.31). Catalysed by aldehyde dehydrogenase family 7 member A1: Aldh7A1.
L-2-Aminoadipate <=> L-2-Aminoadipate 6-semialdehyde. L-2-Aminoadipate 6-semialdehyde + NADP+ + H2O <=> L-2-Aminoadipate + NADPH + H+ (R03103, EC 1.2.1.31). Catalysed by aldehyde dehydrogenase family 7 member A1: Aldh7A1.
Cephalosporin C <=> (7R)-7-(5-Carboxy-5-oxopentanoyl)aminocephalosporinate. Cephalosporin C + H2O + Oxygen <=> (7R)-7-(5-Carboxy-5-oxopentanoyl)aminocephalosporinate + Ammonia + Hydrogen peroxide (R07400, EC 1.4.3.3). Catalysed by D-amino-acid oxidase: Daao2 (105681513).
S-Adenosyl-L-methionine <=> S-Adenosylmethioninamine. S-Adenosyl-L-methionine + H+ <=> S-Adenosylmethioninamine + CO2 (R00178, EC 4.1.1.50). Catalysed by S-adenosylmethionine decarboxylase: SamDC (100742284).
L-Arginine <=> Urea + L-Ornithine. L-Arginine + H2O <=> L-Ornithine + Urea (R00551, EC 3.5.3.1). Catalysed by arginase: arg (100740731).
L-Arginine <=> L-Citrulline. 2 L-Arginine + 4 Oxygen + 3 NADPH + 3 H+ <=> 2 Nitric oxide + 2 L-Citrulline + 3 NADP+ + 4 H2O (R00557, EC 1.14.13.39). Catalysed by nitric-oxide synthase, brain: Nos (100749227).
Isocitrate <=> 2-Oxoglutarate. Isocitrate + NAD+ <=> 2-Oxoglutarate + CO2 + NADH + H+ (R00709, EC 1.1.1.41). Catalysed by isocitrate dehydrogenase (NAD+): Idh3b (100740098), Idh3g (100740558), Idh3a (100742936).
Isocitrate <=> Oxalosuccinate. Isocitrate + NADP+ <=> Oxalosuccinate + NADPH + H+ (R01899, EC 1.1.1.42). Catalysed by isocitrate dehydrogenase: Idh (100748810).
Oxalosuccinate <=> 2-Oxoglutarate. Oxalosuccinate <=> 2-Oxoglutarate + CO2 (R00268, EC 1.1.1.42). Catalysed by isocitrate dehydrogenase: Idh.
(S)-Malate <=> Fumarate. (S)-Malate <=> Fumarate + H2O (R01082, EC 4.2.1.2). Catalysed by fumarate hydratase, class II: 100742856.
D-Glucose 1-phosphate <=> alpha-D-Glucose 6-phosphate (R00959, EC 5.4.2.2). Catalysed by phosphoglucomutase: Pgm1 (100744829); phosphoglucomutase / phosphopentomutase: Pgm2a (100749656).
alpha-D-Glucose 6-phosphate <=> beta-D-Glucose 6-phosphate (R02739, EC 5.1.3.15, 5.3.1.9). Catalysed by glucose-6-phosphate 1-epimerase: 100744251; glucose-6-phosphate isomerase: Pgi (100742305).
beta-D-Glucose 6-phosphate <=> D-Glucono-1,5-lactone 6-phosphate. beta-D-Glucose 6-phosphate + NADP+ <=> D-Glucono-1,5-lactone 6-phosphate + NADPH + H+ (R02736, EC 1.1.1.363, 1.1.1.49). Catalysed by glucose-6-phosphate 1-dehydrogenase: Zw (100744282).
D-Glucono-1,5-lactone 6-phosphate <=> 6-Phospho-D-gluconate. D-Glucono-1,5-lactone 6-phosphate + H2O <=> 6-Phospho-D-gluconate (R02035, EC 3.1.1.31). Catalysed by 6-phosphogluconolactonase: Pgls (100749568).
6-Phospho-D-gluconate <=> D-Ribulose 5-phosphate. 6-Phospho-D-gluconate + NADP+ <=> D-Ribulose 5-phosphate + CO2 + NADPH + H+ (R01528, EC 1.1.1.44). Catalysed by 6-phosphogluconate dehydrogenase: Pgd (100747505).
6-Phospho-D-gluconate <=> D-Ribulose 5-phosphate. 6-Phospho-D-gluconate + NAD+ <=> D-Ribulose 5-phosphate + CO2 + NADH + H+ (R10221, EC 1.1.1.343). Catalysed by 6-phosphogluconate dehydrogenase: Pgd.
beta-D-Glucose 6-phosphate <=> D-Glucono-1,5-lactone 6-phosphate. beta-D-Glucose 6-phosphate + NAD+ <=> D-Glucono-1,5-lactone 6-phosphate + NADH + H+ (R10907, EC 1.1.1.363). Catalysed by glucose-6-phosphate 1-dehydrogenase: Zw.
alpha-D-Glucose 6-phosphate <=> beta-D-Fructose 6-phosphate (R02740, EC 5.3.1.9). Catalysed by glucose-6-phosphate isomerase: Pgi.
alpha-D-Glucose 6-phosphate <=> D-Fructose 6-phosphate (R13199, EC 5.3.1.9). Catalysed by glucose-6-phosphate isomerase: Pgi.
D-Glucose 1-phosphate <=> D-Glucose 6-phosphate (R08639, EC 5.4.2.2). Catalysed by phosphoglucomutase: Pgm1.
D-Glucose 6-phosphate <=> D-Glucose. ATP + D-Glucose <=> ADP + D-Glucose 6-phosphate (R00299, EC 2.7.1.1). Catalysed by hexokinase: Hex-A (100746811), 100748469.
D-Glucose <=> D-Glucono-1,5-lactone. D-Glucose + Quinone <=> D-Glucono-1,5-lactone + Hydroquinone (R00305, EC 1.1.5.9). Catalysed by glucose 1-dehydrogenase (FAD, quinone): 100744789, 100744879, 100746983, 100747103.
D-Glucono-1,5-lactone <=> D-Gluconic acid. D-Glucono-1,5-lactone + H2O <=> D-Gluconic acid (R01519, EC 3.1.1.17). Catalysed by gluconolactonase: 100747180, 100747300.
D-Glucose 6-phosphate <=> D-Fructose 6-phosphate (R00771, EC 5.3.1.9). Catalysed by glucose-6-phosphate isomerase: Pgi.
D-Glucose 6-phosphate <=> 1D-myo-Inositol 3-phosphate (R07324, EC 5.5.1.4). Catalysed by myo-inositol-1-phosphate synthase: Inos (100741243).
1D-myo-Inositol 3-phosphate <=> myo-Inositol. 1D-myo-Inositol 3-phosphate + H2O <=> myo-Inositol + Orthophosphate (R01187, EC 3.1.3.25). Catalysed by myo-inositol-1(or 4)-monophosphatase: 100744827, 100748111, 100748354, 100748475.
myo-Inositol <=> 2,4,6/3,5-Pentahydroxycyclohexanone. myo-Inositol + NAD+ <=> 2,4,6/3,5-Pentahydroxycyclohexanone + NADH + H+ (R01183, EC 1.1.1.18). Catalysed by myo-inositol 2-dehydrogenase / D-chiro-inositol 1-dehydrogenase: 100746370.
Starch <=> D-Glucose 1-phosphate. Starch + Orthophosphate <=> Amylose + D-Glucose 1-phosphate (R02111, EC 2.4.1.1). Catalysed by glycogen phosphorylase: Glyp (100746613); glycogen debranching enzyme: 100741946.
Starch <=> Maltose + Dextrin. Starch <=> Dextrin + Maltose (R02112, EC 3.2.1.1). Catalysed by alpha-amylase: 100744593.
Maltodextrin <=> Maltose. Maltodextrin + H2O <=> Maltose (R11262, EC 3.2.1.1). Catalysed by alpha-amylase: 100744593.
alpha,alpha-Trehalose <=> D-Glucose. alpha,alpha-Trehalose + H2O <=> 2 D-Glucose (R00010, EC 3.2.1.28). Catalysed by alpha,alpha-trehalase: 100743509.
Succinate <=> Succinyl-CoA. GTP + Succinate + CoA <=> GDP + Orthophosphate + Succinyl-CoA (R00432, EC 6.2.1.4). Catalysed by succinyl-CoA synthetase alpha subunit: Scsalpha1 (100748139); succinyl-CoA synthetase beta subunit: ScsbetaA (100742806), 100747945, ScsbetaG (105681314).
Succinate <=> Succinyl-CoA. ITP + Succinate + CoA <=> IDP + Orthophosphate + Succinyl-CoA (R00727, EC 6.2.1.4). Catalysed by succinyl-CoA synthetase alpha subunit: Scsalpha1; succinyl-CoA synthetase beta subunit: ScsbetaA, 100747945, ScsbetaG.
Succinate <=> Fumarate. Quinone + Succinate <=> Hydroquinone + Fumarate (R02164, EC 1.3.5.1). Catalysed by succinate dehydrogenase (ubiquinone) flavoprotein subunit: 100741995, SdhA (100742115); succinate dehydrogenase (ubiquinone) iron-sulfur subunit: SdhB (100748676), 100748966; succinate dehydrogenase (ubiquinone) cytochrome b560 subunit: 100743450; succinate dehydrogenase (ubiquinone) membrane anchor subunit: SdhD (100742104).
L-Threonine <=> Glycine. L-Threonine <=> Glycine + Acetaldehyde (R00751, EC 4.1.2.48). Catalysed by threonine aldolase: 100747410.
L-Threonine <=> 2-Oxobutanoate. L-Threonine <=> 2-Oxobutanoate + Ammonia (R00996, EC 4.3.1.19). Catalysed by threonine dehydratase: Srr.
Fe-coproporphyrin III <=> Coproporphyrin III. Fe-coproporphyrin III + 2 H+ <=> Coproporphyrin III + Fe2+ (R11329, EC 4.99.1.9). Catalysed by protoporphyrin/coproporphyrin ferrochelatase: FeCH.
Aminofructose 6-phosphate <=> Iminoerythrose 4-phosphate. Aminofructose 6-phosphate + D-Ribose 5-phosphate <=> Iminoerythrose 4-phosphate + Sedoheptulose 7-phosphate (R06590, EC 2.2.1.1). Catalysed by transketolase: 100748109.
AMP <=> ADP. ATP + AMP <=> 2 ADP (R00127, EC 2.7.4.3). Catalysed by adenylate kinase: Ak2 (100740694), Ak1 (100742577), 100746580; adenylate kinase: Ak6 (100748491).
AMP <=> IMP. AMP + H2O <=> IMP + Ammonia (R00181, EC 3.5.4.6). Catalysed by AMP deaminase: AMPdeam (100743683).
IMP <=> 1-(5'-Phosphoribosyl)-5-formamido-4-imidazolecarboxamide. IMP + H2O <=> 1-(5'-Phosphoribosyl)-5-formamido-4-imidazolecarboxamide (R01127, EC 3.5.4.10). Catalysed by phosphoribosylaminoimidazolecarboxamide formyltransferase / IMP cyclohydrolase: 100742654.
IMP <=> Xanthosine 5'-phosphate. IMP + NAD+ + H2O <=> Xanthosine 5'-phosphate + NADH + H+ (R01130, EC 1.1.1.205). Catalysed by IMP dehydrogenase: 100743635, ras (100749567).
Xanthosine 5'-phosphate <=> Xanthosine. Xanthosine 5'-phosphate + H2O <=> Xanthosine + Orthophosphate (R02719, EC 3.1.3.5). Catalysed by 5'-nucleotidase: Nt5b (100745806); 5'-nucleotidase: 100742117.
Xanthosine <=> Xanthine. Xanthosine + Orthophosphate <=> Xanthine + alpha-D-Ribose 1-phosphate (R02297, EC 2.4.2.1). Catalysed by purine-nucleoside phosphorylase: 100746815.
AMP <=> ADP. Nucleoside triphosphate + AMP <=> NDP + ADP (R00333, EC 2.7.4.10). Catalysed by nucleoside-triphosphate--adenylate kinase: Ak3 (100742201).
L-Asparagine <=> L-Aspartate. L-Asparagine + H2O <=> L-Aspartate + Ammonia (R00485, EC 3.5.1.1). Catalysed by L-asparaginase / beta-aspartyl-peptidase: 105680399.
Sulfate <=> Adenylyl sulfate. ATP + Sulfate <=> Diphosphate + Adenylyl sulfate (R00529, EC 2.7.7.4). Catalysed by 3'-phosphoadenosine 5'-phosphosulfate synthase: Papss (100741485), 100743108.
L-Asparagine <=> L-Aspartate. ATP + L-Aspartate + L-Glutamine + H2O <=> AMP + Diphosphate + L-Asparagine + L-Glutamate (R00578, EC 6.3.5.4). Catalysed by asparagine synthase (glutamine-hydrolysing): AsnS (100749984).
N-Acetylornithine <=> L-Ornithine. N-Acetylornithine + H2O <=> Acetate + L-Ornithine (R00669, EC 3.5.1.14). Catalysed by aminoacylase: 100746427.
(S)-Lactate <=> Pyruvate. (S)-Lactate + NAD+ <=> Pyruvate + NADH + H+ (R00703, EC 1.1.1.27). Catalysed by L-lactate dehydrogenase: 100744286, 100747280, 100747399, 100747594.
Ethanol <=> Acetaldehyde. Ethanol + NADP+ <=> Acetaldehyde + NADPH + H+ (R00746, EC 1.1.1.2). Catalysed by alcohol dehydrogenase (NADP+): 100740670, 100748093.
Ethanol <=> Acetaldehyde. Ethanol + NAD+ <=> Acetaldehyde + NADH + H+ (R00754, EC 1.1.1.1). Catalysed by S-(hydroxymethyl)glutathione dehydrogenase / alcohol dehydrogenase: Fdh (100744734).
5-Phosphoribosylamine <=> 5-Phospho-alpha-D-ribose 1-diphosphate. 5-Phosphoribosylamine + Diphosphate + L-Glutamate <=> L-Glutamine + 5-Phospho-alpha-D-ribose 1-diphosphate + H2O (R01072, EC 2.4.2.14). Catalysed by amidophosphoribosyltransferase: 100749989.
L-Leucine <=> 4-Methyl-2-oxopentanoate. L-Leucine + 2-Oxoglutarate <=> 4-Methyl-2-oxopentanoate + L-Glutamate (R01090, EC 2.6.1.42). Catalysed by branched-chain amino acid aminotransferase: Bcat.
Butanoyl-CoA <=> Crotonoyl-CoA. Butanoyl-CoA + FAD <=> FADH2 + Crotonoyl-CoA (R01175, EC 1.3.3.6, 1.3.8.1, 1.3.8.7). Catalysed by acyl-CoA oxidase: 100741041, 100742496, 100747467; butyryl-CoA dehydrogenase: Arc42 (100741796); acyl-CoA dehydrogenase: Mcad (100740892); short-chain 2-methylacyl-CoA dehydrogenase: 100749552.
alpha-D-Glucose <=> beta-D-Glucose (R01602, EC 5.1.3.3). Catalysed by aldose 1-epimerase: 100743772, 100744426, 100744979.
beta-D-Glucose <=> beta-D-Glucose 6-phosphate. ATP + beta-D-Glucose <=> ADP + beta-D-Glucose 6-phosphate (R01600, EC 2.7.1.1). Catalysed by hexokinase: Hex-A, 100748469.
beta-D-Glucose <=> beta-D-Glucose 6-phosphate. beta-D-Glucose + ADP <=> beta-D-Glucose 6-phosphate + AMP (R09086, EC 2.7.1.147). Catalysed by ADP-dependent glucokinase: 100749517.
alpha-D-Glucose <=> alpha-D-Glucose 6-phosphate. ATP + alpha-D-Glucose <=> ADP + alpha-D-Glucose 6-phosphate (R01786, EC 2.7.1.1). Catalysed by hexokinase: Hex-A, 100748469.
2-Hexaprenyl-3-methyl-5-hydroxy-6-methoxy-1,4-benzoquinone <=> Ubiquinone-6. 2-Hexaprenyl-3-methyl-5-hydroxy-6-methoxy-1,4-benzoquinone + S-Adenosyl-L-methionine <=> Ubiquinone-6 + S-Adenosyl-L-homocysteine (R02175, EC 2.1.1.64). Catalysed by polyprenyldihydroxybenzoate methyltransferase / 3-demethylubiquinol 3-O-methyltransferase: Coq3.
Bilirubin <=> Bilirubin beta-diglucuronide. 2 UDP-glucuronate + Bilirubin <=> 2 UDP + Bilirubin beta-diglucuronide (R02389, EC 2.4.1.17). Catalysed by glucuronosyltransferase: 100740299, 100740744, 100741391, 100741752, 100742237, 100743908, 100744195, 100744312, 100744554, 100750122.
Bilirubin beta-diglucuronide <=> D-Urobilinogen. Bilirubin beta-diglucuronide + 2 H2O + 3 Reduced acceptor <=> D-Urobilinogen + 2 D-Glucuronate + 3 Acceptor (R04979, EC 3.2.1.31). Catalysed by beta-glucuronidase: 100748951.
Bilirubin <=> Biliverdin. Bilirubin + NAD+ <=> Biliverdin + NADH + H+ (R02391, EC 1.3.1.24). Catalysed by biliverdin reductase / flavin reductase: 100749252.
Bilirubin <=> Biliverdin. Bilirubin + NADP+ <=> Biliverdin + NADPH + H+ (R02393, EC 1.3.1.24). Catalysed by biliverdin reductase / flavin reductase: 100749252.
Long-chain acyl-CoA <=> Long-chain alcohol. Long-chain acyl-CoA + 2 NADPH + 2 H+ <=> Long-chain alcohol + 2 NADP+ + CoA (R10104, EC 1.2.1.84). Catalysed by alcohol-forming fatty acyl-CoA reductase: 100740430, 100740585, 100741032, 100742685, 100742805, 100744570, 100745716, 100745917, 100746398, 100746762, 100747705, 100748394, 100748630, FAR1 (100749349), 100749608, 100749776, 100750082, 100750141, 112214120.
(S)-3-Hydroxybutanoyl-CoA <=> Crotonoyl-CoA. (S)-3-Hydroxybutanoyl-CoA <=> Crotonoyl-CoA + H2O (R03026, EC 4.2.1.17). Catalysed by enoyl-CoA hydratase: Echs1 (100746130); enoyl-CoA hydratase / long-chain 3-hydroxyacyl-CoA dehydrogenase: Mtpalpha (100741897).
(S)-2-Methylbutanoyl-CoA <=> 2-Methylbut-2-enoyl-CoA. (S)-2-Methylbutanoyl-CoA + Acceptor <=> 2-Methylbut-2-enoyl-CoA + Reduced acceptor (R03172, EC 1.3.8.1, 1.3.8.5, 1.3.8.7). Catalysed by butyryl-CoA dehydrogenase: Arc42; acyl-CoA dehydrogenase: Mcad; short-chain 2-methylacyl-CoA dehydrogenase: 100749552.
Links (S)-2-Methylbutanoyl-CoA and CoA. (S)-2-Methylbutanoyl-CoA + Enzyme N6-(dihydrolipoyl)lysine <=> CoA + [Dihydrolipoyllysine-residue (2-methylpropanoyl)transferase] S-(2-methylbutanoyl)dihydrolipoyllysine (R03174, EC 2.3.1.168). Catalysed by 2-oxoisovalerate dehydrogenase E2 component (dihydrolipoyl transacylase): Dbct (100749738).
(2E,6E)-Farnesol <=> 2-trans,6-trans-Farnesal. (2E,6E)-Farnesol + NADP+ <=> 2-trans,6-trans-Farnesal + NADPH + H+ (R03264, EC 1.1.1.216). Catalysed by NADP+-dependent farnesol dehydrogenase: 100741907, 100742025, 100743402, 100747182, 100747302, 100748185.
5-Phosphoribosylamine <=> 5'-Phosphoribosylglycinamide. ATP + 5-Phosphoribosylamine + Glycine <=> ADP + Orthophosphate + 5'-Phosphoribosylglycinamide (R04144, EC 6.3.4.13). Catalysed by phosphoribosylamine--glycine ligase / phosphoribosylglycinamide formyltransferase / phosphoribosylformylglycinamidine cyclo-ligase: Gart (100745134).
5'-Phosphoribosylglycinamide <=> 5'-Phosphoribosyl-N-formylglycinamide. 10-Formyltetrahydrofolate + 5'-Phosphoribosylglycinamide <=> Tetrahydrofolate + 5'-Phosphoribosyl-N-formylglycinamide (R04325, EC 2.1.2.2). Catalysed by phosphoribosylamine--glycine ligase / phosphoribosylglycinamide formyltransferase / phosphoribosylformylglycinamidine cyclo-ligase: Gart.
5'-Phosphoribosyl-N-formylglycinamide <=> 2-(Formamido)-N1-(5'-phosphoribosyl)acetamidine. ATP + 5'-Phosphoribosyl-N-formylglycinamide + L-Glutamine + H2O <=> ADP + Orthophosphate + 2-(Formamido)-N1-(5'-phosphoribosyl)acetamidine + L-Glutamate (R04463, EC 6.3.5.3). Catalysed by phosphoribosylformylglycinamidine synthase: Pfas (100749333).
2-(Formamido)-N1-(5'-phosphoribosyl)acetamidine <=> Aminoimidazole ribotide. ATP + 2-(Formamido)-N1-(5'-phosphoribosyl)acetamidine <=> ADP + Orthophosphate + Aminoimidazole ribotide (R04208, EC 6.3.3.1). Catalysed by phosphoribosylamine--glycine ligase / phosphoribosylglycinamide formyltransferase / phosphoribosylformylglycinamidine cyclo-ligase: Gart.
1-(5-Phospho-D-ribosyl)-5-amino-4-imidazolecarboxylate <=> Aminoimidazole ribotide. 1-(5-Phospho-D-ribosyl)-5-amino-4-imidazolecarboxylate <=> Aminoimidazole ribotide + CO2 (R04209, EC 4.1.1.21). Catalysed by phosphoribosylaminoimidazole carboxylase / phosphoribosylaminoimidazole-succinocarboxamide synthase: Paics (100749872).
1-(5-Phospho-D-ribosyl)-5-amino-4-imidazolecarboxylate <=> 1-(5'-Phosphoribosyl)-5-amino-4-(N-succinocarboxamide)-imidazole. ATP + 1-(5-Phospho-D-ribosyl)-5-amino-4-imidazolecarboxylate + L-Aspartate <=> ADP + Orthophosphate + 1-(5'-Phosphoribosyl)-5-amino-4-(N-succinocarboxamide)-imidazole (R04591, EC 6.3.2.6). Catalysed by phosphoribosylaminoimidazole carboxylase / phosphoribosylaminoimidazole-succinocarboxamide synthase: Paics.
1-(5'-Phosphoribosyl)-5-amino-4-(N-succinocarboxamide)-imidazole <=> 1-(5'-Phosphoribosyl)-5-amino-4-imidazolecarboxamide. 1-(5'-Phosphoribosyl)-5-amino-4-(N-succinocarboxamide)-imidazole <=> Fumarate + 1-(5'-Phosphoribosyl)-5-amino-4-imidazolecarboxamide (R04559, EC 4.3.2.2). Catalysed by adenylosuccinate lyase: Adsl (100744099).
1-(5'-Phosphoribosyl)-5-amino-4-imidazolecarboxamide <=> 1-(5'-Phosphoribosyl)-5-formamido-4-imidazolecarboxamide. 10-Formyltetrahydrofolate + 1-(5'-Phosphoribosyl)-5-amino-4-imidazolecarboxamide <=> Tetrahydrofolate + 1-(5'-Phosphoribosyl)-5-formamido-4-imidazolecarboxamide (R04560, EC 2.1.2.3). Catalysed by phosphoribosylaminoimidazolecarboxamide formyltransferase / IMP cyclohydrolase: 100742654.
(2S,3S)-3-Hydroxy-2-methylbutanoyl-CoA <=> 2-Methylacetoacetyl-CoA. (2S,3S)-3-Hydroxy-2-methylbutanoyl-CoA + NAD+ <=> 2-Methylacetoacetyl-CoA + NADH + H+ (R04203, EC 1.1.1.178, 1.1.1.35). Catalysed by 3-hydroxyacyl-CoA dehydrogenase / 3-hydroxy-2-methylbutyryl-CoA dehydrogenase: scu (100744954), 100745932.
(2S,3S)-3-Hydroxy-2-methylbutanoyl-CoA <=> 2-Methylbut-2-enoyl-CoA. (2S,3S)-3-Hydroxy-2-methylbutanoyl-CoA <=> 2-Methylbut-2-enoyl-CoA + H2O (R04204, EC 4.2.1.17). Catalysed by enoyl-CoA hydratase: Echs1; enoyl-CoA hydratase / long-chain 3-hydroxyacyl-CoA dehydrogenase: Mtpalpha.
1,7-Dimethylxanthine <=> 1,7-Dimethyluric acid. 1,7-Dimethylxanthine + Oxygen + H2O <=> 1,7-Dimethyluric acid + Hydrogen peroxide (R07977, EC 1.17.3.2). Catalysed by xanthine dehydrogenase/oxidase: 100741462, ry (100745073).
alpha-D-Glucose <=> alpha-D-Glucose 6-phosphate. alpha-D-Glucose + ADP <=> alpha-D-Glucose 6-phosphate + AMP (R09085, EC 2.7.1.147). Catalysed by ADP-dependent glucokinase: 100749517.
Very-long-chain (3R)-3-hydroxyacyl-CoA <=> Very-long-chain 3-oxoacyl-CoA. Very-long-chain (3R)-3-hydroxyacyl-CoA + NADP+ <=> Very-long-chain 3-oxoacyl-CoA + NADPH + H+ (R10826, EC 1.1.1.330). Catalysed by 17beta-estradiol 17-dehydrogenase / very-long-chain 3-oxoacyl-CoA reductase: 100744619, 100748614.
Very-long-chain (3R)-3-hydroxyacyl-CoA <=> Very-long-chain trans-2,3-dehydroacyl-CoA. Very-long-chain (3R)-3-hydroxyacyl-CoA <=> Very-long-chain trans-2,3-dehydroacyl-CoA + H2O (R10827, EC 4.2.1.134). Catalysed by very-long-chain (3R)-3-hydroxyacyl-CoA dehydratase: Hacd1 (100744206), Hacd2 (100744962).
Very-long-chain trans-2,3-dehydroacyl-CoA <=> Very-long-chain acyl-CoA. Very-long-chain acyl-CoA + NADP+ <=> Very-long-chain trans-2,3-dehydroacyl-CoA + NADPH + H+ (R10828, EC 1.3.1.93). Catalysed by very-long-chain enoyl-CoA reductase: Sc2 (100747299).
UDP-glucose <=> D-Glucose 1-phosphate. UTP + D-Glucose 1-phosphate <=> Diphosphate + UDP-glucose (R00289, EC 2.7.7.9). Catalysed by UTP--glucose-1-phosphate uridylyltransferase: UGP (100746033).
UDP-glucose <=> Amylose. UDP-glucose + Amylose <=> UDP + Amylose (R00292, EC 2.4.1.11). Catalysed by glycogen synthase: GlyS (100748309).
D-Fructose <=> D-Fructose 6-phosphate. ATP + D-Fructose <=> ADP + D-Fructose 6-phosphate (R00760, EC 2.7.1.1). Catalysed by hexokinase: Hex-A, 100748469.
Sucrose <=> D-Fructose. Sucrose + H2O <=> D-Fructose + D-Glucose (R00801, EC 3.2.1.20). Catalysed by alpha-glucosidase: Hbg3 (100743386), 100749266; lysosomal alpha-glucosidase: 100745310.
UDP-glucose <=> alpha,alpha'-Trehalose 6-phosphate. UDP-glucose + alpha-D-Glucose 6-phosphate <=> UDP + alpha,alpha'-Trehalose 6-phosphate (R02737, EC 2.4.1.15). Catalysed by trehalose 6-phosphate synthase/phosphatase: Tps1 (100749565).
alpha,alpha'-Trehalose 6-phosphate <=> alpha,alpha-Trehalose. alpha,alpha'-Trehalose 6-phosphate + H2O <=> alpha,alpha-Trehalose + Orthophosphate (R02778, EC 3.1.3.12). Catalysed by trehalose 6-phosphate synthase/phosphatase: Tps1.
(S)-3-Methyl-2-oxopentanoic acid + Enzyme N6-(lipoyl)lysine <=> [Dihydrolipoyllysine-residue (2-methylpropanoyl)transferase] S-(2-methylbutanoyl)dihydrolipoyllysine + CO2 (R04225, EC 1.2.4.4). Catalysed by 2-oxoisovalerate dehydrogenase E1 component subunit alpha: BckdhA (100747488); 2-oxoisovalerate dehydrogenase E1 component subunit beta: BckdhB (100742658).
Enzyme N6-(dihydrolipoyl)lysine + NAD+ <=> Enzyme N6-(lipoyl)lysine + NADH + H+ (R07618, EC 1.8.1.4). Catalysed by dihydrolipoyl dehydrogenase: 100744422.

## Other genes on the map
100743475: putative inositol monophosphatase 3 [K15759; EC 3.1.3.7]

## Modules complete in this genome
C10-C20 isoprenoid biosynthesis, non-plant eukaryotes (M00367)
C5 isoprenoid biosynthesis, mevalonate pathway (M00095)
